# Galactose Metabolism (SMP0403898)

Organism: Pseudomonas stutzeri A1501
Category: Metabolite Pathway / Metabolic
Propagated by homology from SMP0000841

## Summary
Galactose can be synthesized through two pathways: melibiose degradation involving an alpha galactosidase and lactose degradation involving a beta galactosidase. Melibiose is first transported inside the cell through the melibiose:Li+/Na+/H+ symporter. Once inside the cell, melibiose is degraded through alpha galactosidase into an alpha-D-galactose and a beta-D-glucose. The beta-D-glucose is phosphorylated by a glucokinase to produce a beta-D-glucose-6-phosphate which can spontaneously be turned into a alpha D glucose 6 phosphate. This alpha D-glucose-6-phosphate is metabolized into a glucose -1-phosphate through a phosphoglucomutase-1. The glucose -1-phosphate is transformed into a uridine diphosphate glucose through UTP--glucose-1-phosphate uridylyltransferase. The product, uridine diphosphate glucose, can undergo a reversible reaction in which it can be turned into uridine diphosphategalactose through an UDP-glucose 4-epimerase. Galactose can also be produced by lactose degradation involving a lactose permease to uptake lactose from the environment and a beta-galactosidase to turn lactose into Beta-D-galactose. Beta-D-galactose can also be uptaken from the environment through a galactose proton symporter. Galactose is degraded through the following process: Beta-D-galactose is introduced into the cytoplasm through a galactose proton symporter, or it can be synthesized from an alpha lactose that is introduced into the cytoplasm through a lactose permease. Alpha lactose interacts with water through a beta-galactosidase resulting in a beta-D-glucose and beta-D-galactose. Beta-D-galactose is isomerized into D-galactose. D-Galactose undergoes phosphorylation through a galactokinase, hence producing galactose 1 phosphate. On the other side of the pathway, a gluose-1-phosphate (product of the interaction of alpha-D-glucose 6-phosphate with a phosphoglucomutase resulting in a alpha-D-glucose-1-phosphate, an isomer of Glucose 1-phosphate, or an isomer of Beta-D-glucose 1-phosphate) interacts with UTP and a hydrogen ion in order to produce a uridine diphosphate glucose. This is followed by the interaction of galactose-1-phosphate with an established amount of uridine diphosphate glucose through a galactose-1-phosphate uridylyltransferase, which in turn output a glucose-1-phosphate and a uridine diphosphate galactose. The glucose -1-phosphate is transformed into a uridine diphosphate glucose through UTP--glucose-1-phosphate uridylyltransferase. The product, uridine diphosphate glucose, can undergo a reversible reaction in which it can be turned into uridine diphosphategalactose through an UDP-glucose 4-epimerase, and so the cycle can keep going as long as more lactose or galactose is imported into the cell